A KEGG organism pathway
Organism: Herbaspirillum seropedicae Z67 (Prokaryotes > Bacteria > Betaproteobacteria > Herbaspirillum)
Genes are placed on KEGG's reference pathway by orthology. The organism may not use every step.

Genes
* secY (ACP92_00665): preprotein translocase subunit SecY [K03076]
* ACP92_00490: preprotein translocase subunit SecE [K03073]
* ACP92_08800: preprotein translocase subunit SecG [K03075]
* ACP92_06215: preprotein translocase subunit SecD [K03072]
* ACP92_06220: preprotein translocase subunit SecF [K03074]
* ACP92_06210: preprotein translocase subunit YajC [K03210]
* ACP92_21655: insertase [K03217]
* secA (ACP92_01715): preprotein translocase subunit SecA [K03070; EC 7.4.2.8]
* ACP92_00800: protein-export protein SecB [K03071]
* ACP92_01850: signal recognition particle [K03106; EC 3.6.5.4]
* ACP92_20695: cell division protein FtsY [K03110]
* ACP92_20275: preprotein translocase subunit TatA [K03116]
* tatB (ACP92_20270): preprotein translocase [K03117]
* ACP92_20265: twin-arginine protein translocation system subunit TatC [K03118]
* ACP92_09640: signal peptidase [K03100; EC 3.4.21.89]
* ACP92_12395: signal peptidase [K03100; EC 3.4.21.89]
* ACP92_07040: peptidase A8 [K03101; EC 3.4.23.36]

Name of this pathway: Protein export - Herbaspirillum seropedicae Z67
KEGG pathway hsz03060
Class: Genetic Information Processing > Folding, sorting and degradation
